Path2Models BMID000000142202: Selenocompound metabolism
Organism: Chlamydia trachomatis serovar D (strain D-EC)
5 reactions and 3 genes.
The model assigns no subsystems; reactions are grouped by the KEGG pathway of their KEGG reaction, so a group may be only a fragment of its pathway. Arrows are two-way because the pipeline did not curate directions.

1. Hydrogen selenide:NADP+ oxidoreductase, EC 1.8.1.2, 1.8.1.9
   2 H(+) + 3 H2O + 3 NADP(+) + hydrogen selenide <-> 5 H(+) + selenous acid + 3 NADPH  (intracellular)
   Genes: CTDEC_0099

2. Selenomethionine:tRNAMet ligase (AMP-forming), EC 6.1.1.10
   diphosphate(3-) + AMP + Sem-tRNA(Met) <-> L-selenomethionine + ATP + tRNA(Met)  (intracellular)
   Genes: CTDEC_0032

3. L-selenocysteine selenide-lyase (L-alanine-forming), EC 4.4.1.16
   H(+) + L-alanine zwitterion + an oxidized electron acceptor + hydrogen selenide <-> AH2 + L-selenocysteine zwitterion  (intracellular)
   Genes: CTDEC_0687

4. Se-methyl-L-selenocysteine methaneselenol-lyase (deaminating; pyruvate-forming), EC 4.4.1.16
   H2O + Se-methyl-L-selenocysteine zwitterion <-> NH4(+) + pyruvate + methylselenol  (intracellular)
   Genes: CTDEC_0687

5. methaneselenol:NADP+ oxidoreductase, EC 1.8.1.9
   2 H2O + 2 NADP(+) + methylselenol <-> 2 H(+) + Methylselenic acid + 2 NADPH  (intracellular)
   Genes: CTDEC_0099